Organism: Bos taurus
Category: Metabolic

Reactions and transport:
1. NADH + Dihydroxyacetone phosphate + Hydrogen Ion => NAD + Glycerol 3-phosphate; enzyme: Glycerol-3-phosphate dehydrogenase [NAD(+)], cytoplasmic (GPD1)
2. Glycerol 3-phosphate + Stearidonoyl-CoA => Coenzyme A + LPA(18:4(6Z,9Z,12Z,15Z)/0:0); enzyme: Dihydroxyacetone phosphate acyltransferase (GNPAT)
3. Transport: LPA(18:4(6Z,9Z,12Z,15Z)/0:0) [Mitochondrial Outer Membrane] => LPA(18:4(6Z,9Z,12Z,15Z)/0:0) [Endoplasmic Reticulum Membrane]
4. LPA(18:4(6Z,9Z,12Z,15Z)/0:0) + Eicosadienoyl-CoA => Coenzyme A + PA(18:4(6Z,9Z,12Z,15Z)/20:2(11Z,14Z)); enzyme: 1-acyl-sn-glycerol-3-phosphate acyltransferase alpha (AGPAT1)
5. Water + PA(18:4(6Z,9Z,12Z,15Z)/20:2(11Z,14Z)) => DG(18:4(6Z,9Z,12Z,15Z)/20:2(11Z,14Z)/0:0) + Phosphate; enzyme: Lipin 1 (LPIN1)
6. DG(18:4(6Z,9Z,12Z,15Z)/20:2(11Z,14Z)/0:0) + Erucoyl-CoA => Coenzyme A + TG(18:4(6Z,9Z,12Z,15Z)/20:2(11Z,14Z)/22:1(13Z)); enzyme: Diacylglycerol O-acyltransferase 1 (DGAT1)

Linked pathways:
Glycolysis via Dihydroxyacetone phosphate

Proteins:
Glycerol-3-phosphate dehydrogenase [NAD(+)], cytoplasmic (GPD1, Q5EA88); Dihydroxyacetone phosphate acyltransferase (GNPAT, A4IF87); Lipin 1 (LPIN1, E1BPE8); Diacylglycerol O-acyltransferase 1 (DGAT1, Q8MK44); 1-acyl-sn-glycerol-3-phosphate acyltransferase alpha (AGPAT1, Q95JH2)

Metabolites:
Coenzyme A; DG(18:4(6Z,9Z,12Z,15Z)/20:2(11Z,14Z)/0:0); Dihydroxyacetone phosphate; Eicosadienoyl-CoA; Erucoyl-CoA; Glycerol 3-phosphate; Hydrogen Ion; LPA(18:4(6Z,9Z,12Z,15Z)/0:0); NAD; NADH; PA(18:4(6Z,9Z,12Z,15Z)/20:2(11Z,14Z)); Phosphate; Stearidonoyl-CoA; TG(18:4(6Z,9Z,12Z,15Z)/20:2(11Z,14Z)/22:1(13Z)); Water

Summary:
A triglyceride (TG, triacylglycerol, TAG, or triacylglyceride) is an ester derived from glycerol and three fatty acids. Triglycerides are the main constituents of body fat in humans and other animals, as well as vegetable fat. They are also present in the blood to enable the bidirectional transference of adipose fat and blood glucose from the liver, and are a major component of human skin oils (Wikipedia). De novo biosynthesis of triglycerides is also known as the phosphatidic acid pathway, and it is mainly associated with the liver and adipose tissue. All membrane-localized enzymes are coloured dark green in the image. First, dihydroxyacetone phosphate (or glycerone phosphate) from glycolysis is used by the cytosolic enzyme glycerol-3-phosphate dehydrogenase [NAD(+)] to synthesize sn-glycerol 3-phosphate. Second, the mitochondrial outer membrane enzyme glycerol-3-phosphate acyltransferase esterifies an acyl-group to the sn-1 position of sn-glycerol 3-phosphate to form 1-acyl-sn-glycerol 3-phosphate (lysophosphatidic acid or LPA). The next three steps are localized to the endoplasmic reticulum membrane. The enzyme 1-acyl-sn-glycerol-3-phosphate acyltransferase converts LPA into phosphatidic acid (1,2-diacyl-sn-glycerol 3-phosphate) by esterifying an acyl-group to the sn-2 position of the glycerol backbone. Next, magnesium-dependent phosphatidate phosphatase catalyzes the conversion of phosphatidic acid into diacylglycerol. Last, the enzyme diacylglycerol O-acyltransferase synthesizes triacylglycerol from diacylglycerol and a fatty acyl-CoA.

References:
PMID 8944226

Pathway: De Novo Triacylglycerol Biosynthesis TG(18:4(6Z,9Z,12Z,15Z)/20:2(11Z,14Z)/22:1(13Z)) (SMP0076069, PW077085)